Tyrosine metabolism - Stenotrophomonas sp. P2112
KEGG pathway stez00350
Organism: Stenotrophomonas sp. P2112 (Prokaryotes > Bacteria > other Gammaproteobacteria > Stenotrophomonas)
Genes are placed on KEGG's reference pathway by orthology. The organism may not use every step.
Only part of this genome's gene assignments is listed here.
Class: Metabolism > Amino acid metabolism

## Tyrosine degradation, tyrosine => homogentisate (module M00044, partly present)
Step 1: L-Tyrosine => 3-(4-Hydroxyphenyl)pyruvate. Reaction R00734 or R00729.
Step 2: 3-(4-Hydroxyphenyl)pyruvate => Homogentisate. 3-(4-Hydroxyphenyl)pyruvate + Oxygen <=> Homogentisate + CO2 (R02521, EC 1.13.11.27). Catalysed by 4-hydroxyphenylpyruvate dioxygenase: hppD (ACEPA4_18470).
Step 3: Homogentisate => 4-Maleylacetoacetate. Homogentisate + Oxygen <=> 4-Maleylacetoacetate (R02519, EC 1.13.11.5). Catalysed by homogentisate 1,2-dioxygenase: hmgA (ACEPA4_18465).
Step 4: 4-Maleylacetoacetate <=> 4-Fumarylacetoacetate (R03181, EC 5.2.1.2). Catalysed by maleylacetoacetate isomerase: maiA (ACEPA4_02625).
Step 5: 4-Fumarylacetoacetate => Acetoacetate + Fumarate. Acetoacetate + Fumarate <=> 4-Fumarylacetoacetate + H2O (R01364, EC 3.7.1.2). Catalysed by fumarylacetoacetate (FAA) hydrolase: ACEPA4_02620.

## Further reactions
- 3,4-Dihydroxyphenylethyleneglycol <=> 3,4-Dihydroxymandelaldehyde. 3,4-Dihydroxyphenylethyleneglycol + NAD+ <=> 3,4-Dihydroxymandelaldehyde + NADH + H+ (R04880, EC 1.1.1.1). Catalysed by alcohol dehydrogenase, propanol-preferring: adhP (ACEPA4_00125).
